EMBL GEMs Enterobacter hormaechei subsp steigerwaltii DSM 16691: Transport, extracellular
Organism: Enterobacter hormaechei subsp steigerwaltii DSM 16691
60 reactions and 51 genes.
The model file names no subsystems; reactions are grouped by the subsystem or pathway that their identifiers have in BiGG, VMH, KEGG or MetaCyc, so a group may be only a fragment of its pathway.

- Acetaldehyde [extracellular space] ⇌ Acetaldehyde [cytosol]. Acetaldehyde reversible transport, spontaneous (no gene).
- Phosphoenolpyruvate [cytosol] + N-Acetyl-D-mannosamine [extracellular space] → N-Acetyl-D-mannosamine 6-phosphate [cytosol] + Pyruvate [cytosol]. N-acetyl-D-mannosamine transport via PTS, encoded by ptsH [WP_000487600_1] and manY [WP_003859914_1] and I6L63_RS07865 [WP_006810994_1] and ptsI [WP_006811455_1] and WP_017384327.1.
- N-Acetylneuraminate [extracellular space] + H+ [extracellular space] → N-Acetylneuraminate [cytosol] + H+ [cytosol]. N-acetylneuraminate proton symport, encoded by WP_015572000.1.
- Adenine [extracellular space] + H+ [extracellular space] → Adenine [cytosol] + H+ [cytosol]. Adenine transport in via proton symport, encoded by WP_033486999.1.
- 2-Oxoglutarate [extracellular space] + H+ [extracellular space] ⇌ 2-Oxoglutarate [cytosol] + H+ [cytosol]. 2 oxoglutarate reversible transport via symport, encoded by WP_017383558.1.
- L-Alanine [extracellular space] + H+ [extracellular space] ⇌ L-Alanine [cytosol] + H+ [cytosol]. L alanine reversible transport via proton symport, encoded by WP_017384761.1 or WP_032652302.1 or WP_032671446.1.
- L-Aspartate [extracellular space] + 2 H+ [extracellular space] → L-Aspartate [cytosol] + 2 H+ [cytosol]. Aspartate transport via proton symport (2 H), encoded by WP_015571524.1.
- L-Aspartate [extracellular space] + 3 H+ [extracellular space] → L-Aspartate [cytosol] + 3 H+ [cytosol]. L-asparate transport via proton symport (3 H), encoded by WP_032671672.1.
- 1,5-Diaminopentane [cytosol] + H+ [extracellular space] + L-Lysine [extracellular space] → H+ [cytosol] + L-Lysine [cytosol] + 1,5-Diaminopentane [extracellular space]. Lysine/Cadaverine antiporter, encoded by WP_017383970.1.
- Choline [extracellular space] + H+ [extracellular space] ⇌ Choline [cytosol] + H+ [cytosol]. Choline transport via proton symport, encoded by WP_032670411.1.
- CO2 [extracellular space] ⇌ CO2 [cytosol]. CO2 transporter via diffusion, spontaneous (no gene).
- Deoxyadenosine [extracellular space] + H+ [extracellular space] → Deoxyadenosine [cytosol] + H+ [cytosol]. Deoxyadenosine transport in via proton symport, encoded by nupC [WP_006811440_1] or WP_015571846.1.
- Deoxycytidine [extracellular space] + H+ [extracellular space] → Deoxycytidine [cytosol] + H+ [cytosol]. Deoxycytidine transport in via proton symport, encoded by nupC [WP_006811440_1] or WP_015571846.1.
- Deoxyguanosine [extracellular space] + H+ [extracellular space] → Deoxyguanosine [cytosol] + H+ [cytosol]. Deoxyguanosine transport in via proton symport, encoded by WP_015571846.1.
- Deoxyinosine [extracellular space] + H+ [extracellular space] → Deoxyinosine [cytosol] + H+ [cytosol]. Deoxyinosine transport in via proton symport, encoded by WP_015571846.1.
- H+ [extracellular space] + D-Lactate [extracellular space] ⇌ H+ [cytosol] + D-Lactate [cytosol]. D lactate transport via proton symport, encoded by WP_003860175.1.
- ATP [cytosol] + H2O [cytosol] + Deoxyribose [extracellular space] → ADP [cytosol] + H+ [cytosol] + Phosphate [cytosol] + Deoxyribose [cytosol]. Deoxyribose transport via ABC system, encoded by WP_017383184.1 and WP_017694412.1 and WP_032654457.1 and WP_032669397.1.
- Deoxyuridine [extracellular space] + H+ [extracellular space] → Deoxyuridine [cytosol] + H+ [cytosol]. Deoxyuridine transport in via proton symport, encoded by nupC [WP_006811440_1] or WP_015571846.1.
- Formate [extracellular space] ⇌ Formate [cytosol]. Formate transport via diffusion, encoded by focA [WP_017384832_1].
- Phosphoenolpyruvate [cytosol] + D-Fructose [extracellular space] → D-Fructose 6-phosphate [cytosol] + Pyruvate [cytosol]. Fructose transport via PEP:Pyr PTS (f6p generating), encoded by ptsH [WP_000487600_1] and manY [WP_003859914_1] and I6L63_RS07865 [WP_006810994_1] and ptsI [WP_006811455_1] and WP_017384327.1.
- Fumarate [extracellular space] + 2 H+ [extracellular space] → Fumarate [cytosol] + 2 H+ [cytosol]. Fumarate transport via proton symport (2 H), encoded by WP_015571524.1.
- Fumarate [extracellular space] + 3 H+ [extracellular space] → Fumarate [cytosol] + 3 H+ [cytosol]. Fumarate transport via proton symport (3 H), encoded by dcuC [WP_017382481_1] or WP_032671672.1.
- D-Glucose [extracellular space] + H+ [extracellular space] → D-Glucose [cytosol] + H+ [cytosol]. D-glucose transport in via proton symport, encoded by WP_015571832.1.
- D-Glyceraldehyde [extracellular space] ⇌ D-Glyceraldehyde [cytosol]. Glyceraldehyde facilitated diffusion, encoded by WP_033487971.1.
- Glycolate [extracellular space] + H+ [extracellular space] ⇌ Glycolate [cytosol] + H+ [cytosol]. Glycolate transport via proton symport, reversible, encoded by WP_003860175.1.
- Glycerol [cytosol] ⇌ Glycerol [extracellular space]. Glycerol transport via channel, encoded by WP_033487971.1.
- Glycine [extracellular space] + H+ [extracellular space] ⇌ Glycine [cytosol] + H+ [cytosol]. Glycine reversible transport via proton symport, encoded by WP_032652302.1 or WP_032671446.1.
- Guanosine [extracellular space] + H+ [extracellular space] → Guanosine [cytosol] + H+ [cytosol]. Guanosine transport in via proton symport, encoded by WP_015571846.1.
- Guanine [extracellular space] + H+ [extracellular space] → Guanine [cytosol] + H+ [cytosol]. Guanine reversible transport via proton symport, encoded by WP_033486999.1.
- H2O [extracellular space] ⇌ H2O [cytosol]. H2O transport via diffusion, encoded by aqpZ [WP_026080729_1] (can also be spontaneous).
- Hydrogen sulfide [extracellular space] ⇌ Hydrogen sulfide [cytosol]. H2St, spontaneous (no gene).
- H+ [extracellular space] + Indole [extracellular space] ⇌ H+ [cytosol] + Indole [cytosol]. Indole transport via proton symport, reversible, encoded by mtr [WP_006812114_1].
- H+ [extracellular space] + Lactose [extracellular space] ⇌ H+ [cytosol] + Lactose [cytosol]. Lactose transport via proton symport, encoded by WP_015569924.1.
- H+ [extracellular space] + L-Lactate [extracellular space] ⇌ H+ [cytosol] + L-Lactate [cytosol]. L lactate reversible transport via proton symport, encoded by WP_003860175.1.
- H+ [extracellular space] + L-Lysine [extracellular space] → H+ [cytosol] + L-Lysine [cytosol]. L lysine reversible transport via proton symport, encoded by I6L63_RS06080 [WP_006811308_1].
- 2 H+ [extracellular space] + L-Malate [extracellular space] → 2 H+ [cytosol] + L-Malate [cytosol]. Malate transport via proton symport (2 H), encoded by WP_015571524.1.
- 3 H+ [extracellular space] + L-Malate [extracellular space] → 3 H+ [cytosol] + L-Malate [cytosol]. Malate transport via proton symport (3 H), encoded by WP_032671672.1.
- ATP [cytosol] + H2O [cytosol] + Maltopentaose [extracellular space] → ADP [cytosol] + H+ [cytosol] + Maltopentaose [cytosol] + Phosphate [cytosol]. Maltopentaose transport via ABC system, encoded by malK [WP_003860329_1] and WP_003860332.1 and WP_015570169.1 and WP_017382618.1 and WP_026094413.1.
- ATP [cytosol] + H2O [cytosol] + Maltotetraose [extracellular space] → ADP [cytosol] + H+ [cytosol] + Maltotetraose [cytosol] + Phosphate [cytosol]. Maltotetraose transport via ABC system (EC 3.6.3), encoded by malK [WP_003860329_1] and WP_003860332.1 and WP_015570169.1 and WP_017382618.1 and WP_026094413.1.
- 2 Phosphate [cytosol] + D-Mannose 6-phosphate [extracellular space] → D-Mannose 6-phosphate [cytosol] + 2 Phosphate [extracellular space]. Mannose-6-phosphate transport via phosphate antiport, encoded by WP_032668898.1.
- Sodium [cytosol] + H+ [extracellular space] → H+ [cytosol] + Sodium [extracellular space]. Sodium proton antiporter  HNA is 11, encoded by WP_003856672.1 or WP_003860270.1 or WP_017384312.1.
- 2 Sodium [cytosol] + 3 H+ [extracellular space] → 3 H+ [cytosol] + 2 Sodium [extracellular space]. Sodium proton antiporter (H:NA is 1.5), encoded by WP_017693269.1.
- Ammonium [extracellular space] ⇌ Ammonium [cytosol]. Ammonia reversible transport, encoded by WP_015571265.1 (can also be spontaneous).
- NMN [extracellular space] → NMN [cytosol]. NMN permease, encoded by WP_023296141.1.
- O2 [extracellular space] ⇌ O2 [cytosol]. O2 transport  diffusion, spontaneous (no gene).
- H+ [extracellular space] + Phosphate [extracellular space] ⇌ H+ [cytosol] + Phosphate [cytosol]. Phosphate reversible transport via symport, encoded by WP_003861225.1.
- Sodium [extracellular space] + (R)-Pantothenate [extracellular space] ⇌ Sodium [cytosol] + (R)-Pantothenate [cytosol]. Pantothenate sodium symporter, encoded by WP_032104509.1.
- H+ [extracellular space] + L-Proline [extracellular space] ⇌ H+ [cytosol] + L-Proline [cytosol]. L proline reversible transport via proton symport, encoded by WP_015570231.1.
- Sodium [extracellular space] + L-Proline [extracellular space] → Sodium [cytosol] + L-Proline [cytosol]. Na+/Proline-L symporter, encoded by WP_017384768.1.
- Ornithine [cytosol] + Putrescine [extracellular space] ⇌ Putrescine [cytosol] + Ornithine [extracellular space]. Putrescine/ornithine antiporter, encoded by WP_003858648.1.
- H+ [extracellular space] + Putrescine [extracellular space] → H+ [cytosol] + Putrescine [cytosol]. Putrescine transport in via proton symport, reversible, encoded by WP_003858648.1.
- Sodium [extracellular space] + L-Serine [extracellular space] → Sodium [cytosol] + L-Serine [cytosol]. L-serine via sodium symport, encoded by WP_033487676.1.
- 2 Sodium [extracellular space] + Sulfate [extracellular space] → 2 Sodium [cytosol] + Sulfate [cytosol]. SO4t4 2, encoded by WP_017693001.1.
- Spermidine [cytosol] + H+ [extracellular space] → H+ [cytosol] + Spermidine [extracellular space]. Spermidine transport out via proton antiport, encoded by WP_017384746.1.
- 2 H+ [extracellular space] + Succinate [extracellular space] → 2 H+ [cytosol] + Succinate [cytosol]. Succinate transport via proton symport (2 H), encoded by WP_015571524.1.
- H+ [extracellular space] + Succinate [extracellular space] ⇌ H+ [cytosol] + Succinate [cytosol]. Succinate transport via proton symport, encoded by WP_017384415.1.
- 3 H+ [extracellular space] + Succinate [extracellular space] → 3 H+ [cytosol] + Succinate [cytosol]. Succintate transport via proton symport (3 H), encoded by WP_032671672.1.
- Sodium [extracellular space] + L-Threonine [extracellular space] → Sodium [cytosol] + L-Threonine [cytosol]. L-threonine  via sodium symport, encoded by WP_033487676.1.
- Urea [extracellular space] ⇌ Urea [cytosol]. Urea transport via facilitate diffusion, encoded by WP_033487971.1.
- H+ [extracellular space] + Uridine [extracellular space] → H+ [cytosol] + Uridine [cytosol]. Uridine transport in via proton symport, encoded by nupC [WP_006811440_1] or WP_015571846.1.